ethanol degradation I in an organism or community that the file does not name
Subsystem of MGYG000311145.gff (ParkinsonLab/ChickenGIT_modeling), a genome-scale metabolic model of an organism or community that the file does not name. It holds 17 reactions and 4 genes.

1. Ethanol:NAD+ oxidoreductase, EC 1.1.1.1
   NAD + Ethanol ⇌ H+ + NADH + Acetaldehyde  (cytosol)
   Genes: MGYG000311145_19_11470_12654

2. Glycerol:NAD+ oxidoreductase, EC 1.1.1.21, 1.1.1.139
   NAD + Glycerol ⇌ H+ + NADH + D-Glyceraldehyde  (cytosol)
   Genes: MGYG000311145_19_11470_12654 or MGYG000311145_28_4195_4857

3. Retinol:NAD+ oxidoreductase, EC 1.1.1.1
   NAD + Retinol ⇌ H+ + NADH + Retinal  (cytosol)
   Genes: MGYG000311145_19_11470_12654

4. Propane-1,3-diol:NAD+ 1-oxidoreductase, EC 1.1.1.202
   H+ + NADH + Propanal ⇌ NAD + Optal  (cytosol)
   Genes: MGYG000311145_19_11527_12654 or MGYG000311145_1_6883_8028

5. Phenylethylalcohol:NAD+ oxidoreductase, EC 1.1.1.1
   NAD + 2-phenylethanol ⇌ H+ + NADH + alpha-Tolualdehyde  (cytosol)
   Genes: MGYG000311145_19_11470_12654

6. 4-Hydroxyphenylethanol:NAD+ oxidoreductase, EC 1.1.1.1
   NAD + Tyrosol ⇌ H+ + NADH + 4-Hydroxyphenylacetaldehyde  (cytosol)
   Genes: MGYG000311145_19_11470_12654

7. rxn03282, EC 1.1.1.1
   NAD + 5beta-Cholestane-3alpha,7alpha,26-triol ⇌ H+ + NADH + 3alpha,7alpha-Dihydroxy-5beta-cholestan-26-al  (cytosol)
   Genes: MGYG000311145_19_11470_12654

8. 3,4-Dihydroxyphenylethyleneglycol:NAD+ oxidoreductase, EC 1.1.1.1
   NAD + 3,4-Dihydroxyphenylethyleneglycol ⇌ H+ + NADH + 3,4-Dihydroxymandelaldehyde  (cytosol)
   Genes: MGYG000311145_19_11470_12654

9. 3-Methylbutanol:NAD(P) oxidoreductase, EC 1.1.1.1
   NAD + Isoamyl alcohol ⇌ H+ + NADH + 3-Methylbutanal  (cytosol)
   Genes: MGYG000311145_19_11470_12654

10. 1-hydroxymethylnaphthalene:NAD+ oxidoreductase, EC 1.1.1.1
   NAD + 1-Naphthalenemethanol ⇌ H+ + NADH + 1-Naphthaldehyde  (cytosol)
   Genes: MGYG000311145_19_11470_12654

11. (2-naphthyl)methanol:NAD+ oxidoreductase, EC 1.1.1.1
   NAD + (2-Naphthyl)methanol ⇌ H+ + NADH + 2-Naphthaldehyde  (cytosol)
   Genes: MGYG000311145_19_11470_12654

12. Trichloroethanol:NAD+ oxidoreductase, EC 1.1.1.1
   H+ + NADH + Chloral hydrate → H2O + NAD + Trichloroethanol  (cytosol)
   Genes: MGYG000311145_19_11470_12654

13. alcophosphamide:NAD+ oxidoreductase, EC 1.1.1.1
   H+ + NADH + Aldophosphamide ⇌ NAD + Alcophosphamide  (cytosol)
   Genes: MGYG000311145_19_11470_12654

14. 2-phenyl-1,3-propanediol monocarbamate:NAD+ oxidoreductase, EC 1.1.1.1
   NAD + 2-Phenyl-1,3-propanediol monocarbamate ⇌ H+ + NADH + 3-Carbamoyl-2-phenylpropionaldehyde  (cytosol)
   Genes: MGYG000311145_19_11470_12654

15. 4-hydroxy-5-phenyltetrahydro-1,3-oxazin-2-one:NAD+ oxidoreductase, EC 1.1.1.1
   NAD + 4-Hydroxy-5-phenyltetrahydro-1,3-oxazin-2-one ⇌ H+ + NADH + 5-Phenyl-1,3-oxazinane-2,4-dione  (cytosol)
   Genes: MGYG000311145_19_11470_12654

16. trans-3-Chloro-2-propene-1-ol:NAD+ oxidoreductase, EC 1.1.1.1
   NAD + trans-3-Chloro-2-propene-1-ol ⇌ H+ + NADH + 3-Chloroallyl aldehyde  (cytosol)
   Genes: MGYG000311145_19_11470_12654

17. cis-3-Chloro-2-propene-1-ol:NAD+ oxidoreductase, EC 1.1.1.1
   NAD + cis-3-Chloro-2-propene-1-ol ⇌ H+ + NADH + cis-3-Chloroallyl aldehyde  (cytosol)
   Genes: MGYG000311145_19_11470_12654